Pyruvate Alanine Serine Interconversions in Staphylococcus aureus subsp. aureus JH9
Subsystem of Staphylococcus aureus subsp. aureus JH9 SEED model (ModelSEED/ProjectNotebooks), a genome-scale metabolic model of Staphylococcus aureus subsp. aureus JH9. It holds 3 reactions and 5 genes.

- H2O + NAD + L-Alanine <=> NADH + NH3 + Pyruvate + H+ in the cytosol. L-Alanine:NAD+ oxidoreductase (deaminating) (EC 1.4.1.1), encoded by (peg.1701) or (peg.127).
- 2-Oxoglutarate + D-Alanine <=> Pyruvate + D-Glutamate in the cytosol. D-Alanine:2-oxoglutarate aminotransferase (EC 2.6.1.21), encoded by peg.1681.
- L-Serine => NH3 + Pyruvate in the cytosol. L-serine ammonia-lyase (EC 4.3.1.17), encoded by peg.1934 and peg.1826.